One subsystem of 36839.0 (lanl/friendlyNets), a genome-scale metabolic model of Clostridium felsineum: 18 reactions and 26 genes.
The model file names no subsystems; reactions are grouped by the subsystem or pathway that their identifiers have in BiGG, VMH, KEGG or MetaCyc, so a group may be only a fragment of its pathway.

1. ATP:L-aspartate 4-phosphotransferase, EC 2.7.2.4
   ATP + L-Aspartate <-> 4-Phospho-L-aspartate + ADP  (cytosol)
   Genes: WP_077835835.1 or WP_077833315.1

2. L-Aspartate-4-semialdehyde:NADP+ oxidoreductase (phosphorylating), EC 1.2.1.11
   NADPH + H+ + 4-Phospho-L-aspartate -> NADP + Phosphate + L-Aspartate4-semialdehyde  (cytosol)
   Genes: WP_077850945.1 or WP_077853025.1

3. L-Homoserine:NAD+ oxidoreductase, EC 1.1.1.3
   L-Homoserine + NAD <-> NADH + H+ + L-Aspartate4-semialdehyde  (cytosol)
   Genes: WP_077834348.1

4. L-Homoserine:NADP+ oxidoreductase, EC 1.1.1.3
   NADP + L-Homoserine <-> NADPH + H+ + L-Aspartate4-semialdehyde  (cytosol)
   Genes: WP_077834348.1

5. Sarcosine:oxygen oxidoreductase (demethylating), EC 1.5.3.1
   Sarcosine + H2O + O2 -> Formaldehyde + H2O2 + Glycine  (cytosol)
   Genes: WP_077832427.1

6. 5,10-Methylenetetrahydrofolate:glycine hydroxymethyltransferase, EC 2.1.2.1
   H2O + Glycine + 5-10-Methylenetetrahydrofolate <-> Tetrahydrofolate + L-Serine  (cytosol)
   Genes: WP_077851796.1

7. L-serine ammonia-lyase, EC 4.2.1.13, 4.3.1.17, 4.3.1.19
   L-Serine -> NH3 + Pyruvate  (cytosol)
   Genes: WP_077835140.1 and WP_077835128.1

8. L-Serine:pyruvate aminotransferase, EC 2.6.1.51
   Pyruvate + L-Serine <-> Hydroxypyruvate + L-Alanine  (cytosol)
   Genes: WP_077853020.1

9. L-serine hydro-lyase [adding 1-C-(indol-3-yl)glycerol 3-phosphate; L-tryptophan and glyceraldehyde-3-phosphate-forming], EC 4.2.1.20
   L-Serine + Indoleglycerol phosphate -> H2O + L-Tryptophan + Glyceraldehyde3-phosphate  (cytosol)
   Genes: WP_077852017.1 and WP_077852016.1

10. L-serine hydro-lyase (adding homocysteine; L-cystathionine-forming), EC 4.2.1.22
   L-Serine + Homocysteine <-> (2R)-2-azaniumyl-4-{[(2R)-2-azaniumyl-2-carboxylatoethyl]sulfanyl}butanoate + H2O  (cytosol)
   Genes: WP_077851417.1

11. L-threonine acetaldehyde-lyase (glycine-forming), EC 4.1.2.5
   L-Threonine <-> Glycine + Acetaldehyde  (cytosol)
   Genes: WP_077852107.1

12. L-Allothreonine acetaldehyde-lyase, EC 4.1.2.48, 4.1.2.49, 4.1.2.5
   L-Allothreonine <-> Glycine + Acetaldehyde  (cytosol)
   Genes: WP_077852107.1

13. ATP:L-homoserine O-phosphotransferase, EC 2.7.1.39
   ATP + L-Homoserine -> O-Phospho-L-homoserine + ADP + H+  (cytosol)
   Genes: WP_077852469.1

14. O-phospho-L-homoserine phosphate-lyase (adding water;L-threonine-forming), EC 4.2.3.1, 4.2.99.2
   H2O + O-Phospho-L-homoserine -> Phosphate + L-Threonine  (cytosol)
   Genes: WP_077853394.1

15. O-phospho-L-serine phosphohydrolase, EC 3.1.3.3
   phosphoserine + H2O -> Phosphate + L-Serine  (cytosol)
   Genes: WP_077834061.1 or WP_176091522.1

16. 3-Phospho-D-glycerate:NAD+ 2-oxidoreductase, EC 1.1.1.95
   NAD + 3-Phosphoglycerate <-> 3-Phosphonooxypyruvate + NADH + H+  (cytosol)
   Genes: WP_077851318.1 or WP_077852686.1 or WP_077852338.1 or WP_077835346.1

17. L-cystathionine cysteine-lyase (deaminating; 2-oxobutanoate-forming), EC 4.4.1.1
   H2O + Cystathionine -> NH3 + L-Cysteine + 2-Oxobutyrate  (cytosol)
   Genes: WP_077832409.1

18. choline dehydrogenase, EC 1.1.1.1
   NAD + Choline <-> Betaine aldehyde + NADH + H+  (cytosol)
   Genes: WP_139355783.1 or WP_077851567.1 or WP_077853491.1

Subsystem: Glycine, serine and threonine metabolism